Path2Models BMID000000140589: D-Alanine metabolism
Organism: Slackia heliotrinireducens (strain ATCC 29202 / DSM 20476 / NCTC 11029 / RHS 1)
2 reactions and 4 genes.
The model assigns no subsystems; reactions are grouped by the KEGG pathway of their KEGG reaction, so a group may be only a fragment of its pathway. Arrows are two-way because the pipeline did not curate directions.

1. D-alanine:D-alanine ligase (ADP-forming) (MNXR614_i), EC 6.3.2.4
   H(+) + D-alanyl-D-alanine + ADP + phosphate <-> 2 D-alanine zwitterion + ATP  (intracellular)
   Genes: Shel_28460 or MetaCyc_GH2I_2846_MONOMER
   KEGG R01150

2. alanine racemase (MNXR626_i), EC 5.1.1.1
   D-alanine zwitterion <-> L-alanine zwitterion  (intracellular)
   Genes: Shel_07700 or MetaCyc_GH2I_771_MONOMER
   KEGG R00401